Naphthalene degradation in Ligilactobacillus salivarius
Subsystem of Lactobacillus salivarius strain An63 (Tjmoutinho/Lactobacillus), a genome-scale metabolic model of Ligilactobacillus salivarius. It holds 7 reactions and 4 genes.
The model file names no subsystems; reactions are grouped by the subsystem or pathway that their identifiers have in BiGG, VMH, KEGG or MetaCyc, so a group may be only a fragment of its pathway.

1. rxn04723, EC 1.2.1.-
   H2O + NAD + 3-Methylsalicylaldehyde <-> NADH + 2 H+ + 3-Methylsalicylate  (cytosol)
   Genes: 1624__SBML_DOTLSBML_DOT__peg_._1277

2. (2-naphthyl)methanol:NAD+ oxidoreductase, EC 1.1.1.1
   NAD + (2-Naphthyl)methanol <-> NADH + H+ + 2-Naphthaldehyde  (cytosol)
   Genes: 1624__SBML_DOTLSBML_DOT__peg_._248 or 1624__SBML_DOTLSBML_DOT__peg_._465 or 1624__SBML_DOTLSBML_DOT__peg_._565

3. rxn04737, EC 1.2.1.-
   H2O + NAD + 2-Naphthaldehyde <-> NADH + 2 H+ + 2-Naphthoic acid  (cytosol)
   Genes: 1624__SBML_DOTLSBML_DOT__peg_._1277

4. salicylaldehyde:NAD+ oxidoreductase, EC 1.2.1.-, 1.2.1.65
   H2O + NAD + Salicylaldehyde <-> NADH + 2 H+ + SALC  (cytosol)
   Genes: 1624__SBML_DOTLSBML_DOT__peg_._1277

5. 1-hydroxymethylnaphthalene:NAD+ oxidoreductase, EC 1.1.1.1
   NAD + 1-Naphthalenemethanol <-> NADH + H+ + 1-Naphthaldehyde  (cytosol)
   Genes: 1624__SBML_DOTLSBML_DOT__peg_._248 or 1624__SBML_DOTLSBML_DOT__peg_._465 or 1624__SBML_DOTLSBML_DOT__peg_._565

6. rxn04727, EC 1.2.1.-
   H2O + NAD + 1-Naphthaldehyde <-> NADH + 2 H+ + 1-Naphthoic acid  (cytosol)
   Genes: 1624__SBML_DOTLSBML_DOT__peg_._1277

7. rxn04744, EC 1.2.1.-
   H2O + NAD + 4-Hydroxymethylsalicylaldehyde <-> NADH + 2 H+ + 4-Hydroxymethylsalicylate  (cytosol)
   Genes: 1624__SBML_DOTLSBML_DOT__peg_._1277